AGORA2 Escherichia coli M718: Benzoate degradation
Organism: Escherichia coli M718
3 reactions and 2 genes.

1. 3-oxoadipyl-CoA thiolase, EC 2.3.1.174
   CoA + 3-Oxoadipyl-CoA => Acetyl-CoA + Succinyl-CoA  (cytosol)

2. 1,2-dihydrodihydroxybenzoate dehydrogenase, EC 1.3.1.25
   cis-1,2-dihydroxycyclohexa-3,5-diene-1-carboxylate + NAD+ => Catechol + CO2 + H+ + NADH  (cytosol)
   Genes: WP_000347651.1

3. benzoylformate carboxy-lyase
   Benzoylformate + H+ <=> Benzaldehyde + CO2  (cytosol)
   Genes: ECJG_RS13450

Genes: WP_000347651.1, ECJG_RS13450